Starch and sucrose metabolism - Streptococcus suis YB51 (serotype 3)
KEGG pathway ssuy00500
Organism: Streptococcus suis YB51 (serotype 3) (Prokaryotes > Bacteria > Bacilli > Streptococcus)
The steps and any description are KEGG's general ones. This genome's genes are matched to them by orthology.
Class: Metabolism > Carbohydrate metabolism

Glycogen biosynthesis, glucose-1P => glycogen/starch (module M00854, complete in this genome)
Step 1: D-Glucose 1-phosphate => UDP-glucose. UTP + D-Glucose 1-phosphate <=> Diphosphate + UDP-glucose (R00289, EC 2.7.7.9). Catalysed by UTP--glucose-1-phosphate uridylyltransferase: YB51_9380.
Step 2: UDP-glucose => Amylose. Reaction R00292. No gene is listed for this step.
Step 3: From the substrate of step 1: D-Glucose 1-phosphate => ADP-glucose. ATP + D-Glucose 1-phosphate <=> Diphosphate + ADP-glucose (R00948, EC 2.7.7.27). Catalysed by glucose-1-phosphate adenylyltransferase: YB51_5170, YB51_5175.
Step 4: ADP-glucose => Amylose. ADP-glucose + Amylose <=> ADP + Amylose (R02421, EC 2.4.1.21). Catalysed by starch synthase: YB51_5180.
Step 5: Amylose <=> Starch (R02110, EC 2.4.1.18). Catalysed by 1,4-alpha-glucan branching enzyme: YB51_5185.

Glycogen degradation, glycogen => glucose-6P (module M00855, complete in this genome)
Step 1: Starch => D-Glucose 1-phosphate. Starch + Orthophosphate <=> Amylose + D-Glucose 1-phosphate (R02111, EC 2.4.1.1). Catalysed by glycogen phosphorylase: YB51_1930, YB51_6450; 4-alpha-glucanotransferase: YB51_1925, YB51_9740; pullulanase: YB51_9770.
Step 2: D-Glucose 1-phosphate <=> D-Glucose 6-phosphate (R08639, EC 5.4.2.2). Catalysed by phosphoglucomutase: YB51_4205.

Further reactions
- D-Glucose => D-Glucose 6-phosphate. ATP + D-Glucose <=> ADP + D-Glucose 6-phosphate (R00299, EC 2.7.1.2). Catalysed by glucokinase: YB51_4780.
- D-Glucose 6-phosphate <=> D-Fructose 6-phosphate (R00771, EC 5.3.1.9). Catalysed by glucose-6-phosphate isomerase: YB51_9415.
- alpha,alpha'-Trehalose 6-phosphate => D-Glucose + D-Glucose 6-phosphate. H2O + alpha,alpha'-Trehalose 6-phosphate <=> D-Glucose + D-Glucose 6-phosphate (R00837, EC 3.2.1.93). Catalysed by trehalose-6-phosphate hydrolase: YB51_1100.
- alpha,alpha-Trehalose => alpha,alpha'-Trehalose 6-phosphate. alpha,alpha-Trehalose + Protein N(pi)-phospho-L-histidine <=> alpha,alpha'-Trehalose 6-phosphate + Protein histidine (R02780, EC 2.7.1.201). Catalysed by trehalose PTS system EIIBC or EIIBCA component: YB51_1105.
- Cellobiose => 6-Phospho-beta-D-glucosyl-(1,4)-D-glucose. Protein N(pi)-phospho-L-histidine + Cellobiose <=> Protein histidine + 6-Phospho-beta-D-glucosyl-(1,4)-D-glucose (R11172, EC 2.7.1.205). Catalysed by cellobiose PTS system EIIA component: YB51_4290, YB51_8270, YB51_9520; cellobiose PTS system EIIB component: YB51_4295, YB51_8280, YB51_9525; cellobiose PTS system EIIC component: YB51_1015, YB51_4300, YB51_8260, YB51_9510.
- 6-Phospho-beta-D-glucosyl-(1,4)-D-glucose => D-Glucose 6-phosphate + D-Glucose. 6-Phospho-beta-D-glucosyl-(1,4)-D-glucose + H2O <=> D-Glucose + D-Glucose 6-phosphate (R00839, EC 3.2.1.86). Catalysed by 6-phospho-beta-glucosidase: YB51_9545; 6-phospho-beta-glucosidase: YB51_0895, YB51_6650, YB51_8240, YB51_8255, YB51_8290, YB51_8300, YB51_9540.
- Starch <=> Dextrin + Maltose (R02112, EC 3.2.1.133). Catalysed by cyclomaltodextrinase / maltogenic alpha-amylase / neopullulanase: YB51_2645.
- Maltose => Maltose 6'-phosphate. Protein N(pi)-phospho-L-histidine + Maltose <=> Protein histidine + Maltose 6'-phosphate (R04111, EC 2.7.1.208). Catalysed by maltose PTS system EIICB or EIICBA component: YB51_1945.
- Maltose 6'-phosphate => Maltose. Maltose 6'-phosphate + H2O <=> Maltose + Orthophosphate (R10486, EC 3.1.3.90). Catalysed by maltose 6'-phosphate phosphatase: YB51_1940.
- Maltose => D-Glucose + Amylose. Amylose + n D-Glucose <=> n Maltose (R05196, EC 2.4.1.25). Catalysed by 4-alpha-glucanotransferase: YB51_1925, YB51_9740.
- Starch <=> Cyclomaltodextrin (R11260, EC 2.4.1.19). Catalysed by cyclomaltodextrin glucanotransferase: Cyclomaltodextrin glucanotransferase (YB51_2665).
- Cyclomaltodextrin => Maltodextrin. Cyclomaltodextrin + H2O <=> Maltodextrin (R03122, EC 3.2.1.54). Catalysed by cyclomaltodextrinase / maltogenic alpha-amylase / neopullulanase: YB51_2645.
- Maltodextrin => Maltose. Maltodextrin + H2O <=> Maltose (R11262, EC 3.2.1.133). Catalysed by cyclomaltodextrinase / maltogenic alpha-amylase / neopullulanase: YB51_2645.
- Sucrose => D-Glucose + D-Fructose. Sucrose + H2O <=> D-Fructose + D-Glucose (R00801, EC 3.2.1.26). Catalysed by beta-fructofuranosidase: YB51_3225, YB51_8175.
- D-Fructose => D-Fructose 6-phosphate. ATP + D-Fructose <=> ADP + D-Fructose 6-phosphate (R00760, EC 2.7.1.4). Catalysed by fructokinase: YB51_8160.
- Sucrose <=> D-Fructose + D-Glucose 1-phosphate. Sucrose + Orthophosphate <=> D-Fructose + D-Glucose 1-phosphate (R00803, EC 2.4.1.7). Catalysed by sucrose phosphorylase: YB51_6875.
- Sucrose => Sucrose 6-phosphate. Sucrose + Protein N(pi)-phospho-L-histidine <=> Sucrose 6-phosphate + Protein histidine (R00811, EC 2.7.1.211). Catalysed by sucrose PTS system EIIBCA or EIIBC component: YB51_8170.
- Sucrose 6-phosphate => D-Fructose + D-Glucose 6-phosphate. Sucrose 6-phosphate + H2O <=> D-Fructose + D-Glucose 6-phosphate (R03921, EC 3.2.1.26). Catalysed by beta-fructofuranosidase: YB51_3225, YB51_8175.

Modules complete in this genome
- Glycogen degradation, glycogen => glucose-6P (M00855)
- Glycogen biosynthesis, glucose-1P => glycogen/starch (M00854)
